hydrogen sulfide biosynthesis II (mammalian) in an organism or community that the file does not name
Subsystem of filtered-Reactions.tbl (DriesClose/Validation-PaRMMoSaHN), a genome-scale metabolic model of an organism or community that the file does not name. It holds 8 reactions and 5 genes.

- H2O + Homocysteine => H+ + NH3 + 2-Oxobutyrate + H2S in the cytosol. L-homocysteine hydrogen-sulfide-lyase (deaminating; 2-oxobutanoate-forming) (EC 4.4.1.2), encoded by EABAIN_00305 or EABAIN_04230 or EABAIN_10765. KEGG R01283; MetaNetX MNXR106902.
- H+ + L-Serine + H2S <=> H2O + L-Cysteine in the cytosol. L-serine hydro-lyase (adding hydrogen sulfide, L-cysteine-forming) (EC 4.2.1.22, 4.2.1.21), encoded by EABAIN_02550 or EABAIN_04235. KEGG R00891; MetaNetX MNXR96986.
- H2O + L-Cysteine => H+ + Pyruvate + NH3 + H2S in the cytosol. L-Cysteine hydrogen-sulfide-lyase (deaminating; pyruvate-forming) (EC 4.4.1.1, 4.2.1.15), encoded by EABAIN_00305 or EABAIN_04230 or EABAIN_10765. KEGG R00782; MetaNetX MNXR96994.
- Homocysteine <=> H+ + H2S + 2-Aminobut-2-enoate in the cytosol. L-homocysteine hydrogen-sulfide-lyase (EC 4.4.1.2), encoded by EABAIN_00305 or EABAIN_04230 or EABAIN_10765. KEGG R08633; MetaNetX MNXR112153.
- H2O + 2-Aminobut-2-enoate => NH3 + 2-Oxobutyrate in the cytosol. 2-Aminobut-2-enoate aminohydrolase (spontaneous) (EC 4.4.1.1, 4.2.1.15), encoded by EABAIN_00305 or EABAIN_04230 or EABAIN_10765. KEGG R08637; MetaNetX MNXR112157.
- L-Serine + Homocysteine <=> H2O + Cystathionine in the cytosol. L-Serine hydro-lyase (adding homocysteine) (EC 4.2.1.22, 4.2.1.21), encoded by EABAIN_02550 or EABAIN_04235. KEGG R01289; MetaNetX MNXR106903.
- L-Serine + Selenohomocysteine <=> H2O + Selenocystathionine in the cytosol. L-Serine hydro-lyase (adding homocysteine) (EC 4.2.1.22, 4.2.1.21), encoded by EABAIN_02550 or EABAIN_04235. KEGG R04942; MetaNetX MNXR104317.
- L-Serine + Homocysteine <=> H2O + (2R)-2-azaniumyl-4-{[(2R)-2-azaniumyl-2-carboxylatoethyl]sulfanyl}butanoate in the cytosol. L-serine hydro-lyase (adding homocysteine; L-cystathionine-forming) (EC 4.2.1.22, 4.2.1.21), encoded by EABAIN_02550 or EABAIN_04235.